One subsystem of Path2Models BMID000000140546, a genome-scale metabolic model of Desulfobacca acetoxidans (strain ATCC 700848 / DSM 11109 / ASRB2): 2 reactions and 1 gene.
The model assigns no subsystems; reactions are grouped by the KEGG pathway of their KEGG reaction, so a group may be only a fragment of its pathway. Arrows are two-way because the pipeline did not curate directions.

1. acetaldehyde:NAD+ oxidoreductase (CoA-acetylating), EC 1.2.1.10
   H(+) + NADH(2-) + acetyl-CoA(4-) <=> CoA + acetaldehyde + NAD(+)  (intracellular)
   Genes: MetaCyc_GHK9_2542_MONOMER
   KEGG R00228

2. 4-Oxalocrotonate carboxy-lyase, EC 4.1.1.77
   H(+) + (3E)-2-oxohex-3-enedioate <=> CO(2) + 2-Hydroxy-2,4-pentadienoate  (intracellular)
   KEGG R02602

Subsystem: Dioxin degradation